Reactions with no subsystem in Prevotella bivia DSM 20514
Subsystem of AGORA 1.03 Prevotella bivia DSM 20514, a genome-scale metabolic model of Prevotella bivia DSM 20514. It holds 9 reactions and 24 genes.

reaction | equation | compartment | EC | gene rule | PMID
ATP synthase (four protons for one ATP) | ADP [cytosol] + 4 H+ [extracellular space] + phosphate [cytosol] → ATP [cytosol] + H2O [cytosol] + 3 H+ [cytosol] | several | - | 868129.3.peg.203 and 868129.3.peg.204 and 868129.3.peg.205 and 868129.3.peg.206 and 868129.3.peg.207 and 868129.3.peg.208 and 868129.3.peg.209 and 868129.3.peg.210 | -
cytochrome oxidase bd (ubiquinol-8: 2 protons) | 2 H+ [cytosol] + 0.5 O2 [cytosol] + Ubiquinol-8 [cytosol] → H2O [cytosol] + 2 H+ [extracellular space] + Ubiquinone-8 [cytosol] | several | - | 868129.3.peg.640 and 868129.3.peg.641 | -
hydrogenase (ubiquinone-8: 2 protons) | Hydrogen [cytosol] + 2 H+ [cytosol] + Ubiquinone-8 [cytosol] → 2 H+ [extracellular space] + Ubiquinol-8 [cytosol] | several | - | unknown genes and g.27853.CDS.403 and unknown genes | -
NADH dehydrogenase (ubiquinone-8 ) | H+ + NADH + Ubiquinone-8 → NAD+ + Ubiquinol-8 | cytosol | - | g.27853.CDS.806 or g.27853.CDS.720 or g.27853.CDS.1639 | -
NADH dehydrogenase (ubiquinone-8 & 3.5 protons) | 4.5 H+ [cytosol] + NADH [cytosol] + Ubiquinone-8 [cytosol] → 3.5 H+ [extracellular space] + NAD+ [cytosol] + Ubiquinol-8 [cytosol] | several | 1.6.5.3 | unknown gene and g.27853.CDS.1350 and g.27853.CDS.1649 and g.27853.CDS.1862 and g.27853.CDS.1100 and unknown gene and g.27853.CDS.1279 and unknown gene and g.27853.CDS.1251 and g.27853.CDS.1100 and g.27853.CDS.1003 and g.27853.CDS.1695 and g.27853.CDS.1181 and g.27853.CDS.1565 | -
NADH dehydrogenase (demethylmenaquinone-8 & 0 protons) | 2-Demethylmenaquinone 8 + H+ + NADH → 2-Demethylmenaquinol 8 + NAD+ | cytosol | - | g.27853.CDS.1639 or g.27853.CDS.806 or g.27853.CDS.720 | -
cytochrome oxidase bd (menaquinol-8: 2 protons) | 2 H+ [cytosol] + Menaquinol 8 [cytosol] + 0.5 O2 [cytosol] → H2O [cytosol] + 2 H+ [extracellular space] + Menaquinone 8 [cytosol] | several | - | 868129.3.peg.640 and 868129.3.peg.641 | -
NADH dehydrogenase (menaquinone-8 & 0 protons) | H+ + Menaquinone 8 + NADH → Menaquinol 8 + NAD+ | cytosol | - | g.27853.CDS.806 or g.27853.CDS.720 or g.27853.CDS.1639 | -
biomass271 | 0.0030965 10-Formyltetrahydrofolate + 0.0030965 2-Demethylmenaquinone 8 + 0.0030965 5-Methyltetrahydrofolate + 0.0030965 acyl carrier protein + 0.025011 Peptidoglycan polymer (n subunits) + 0.0030965 Adenosylcobalamin + 0.42793 L-alanine + 0.0030965 S-Adenosyl-L-methionine + 0.2467 L-argininium(1+) + 0.20083 L-asparagine + 0.20083 L-aspartate(1-) + 40.1102 ATP + 0.0030965 calcium(2+) + 0.0030965 Chloride + 0.010648 cardiolipin (tetraoctadecanoyl, n-C18:0) + 0.010648 cardiolipin (14-methyl-hexadecanoyl, anteiso-C17) + 0.010648 cardiolipin (15-methyl-hexadecanoyl, iso-C17) + 0.0030965 CoA + 0.0030965 Co2+ + 0.025011 core oligosaccharide lipid A + 0.084104 CTP + 0.0030965 Cu2+ + 0.076146 L-cysteine + 0.019272 dATP + 0.012773 dCTP + 0.012773 dGTP + DNA replication + 0.019272 dTTP + 0.0030965 FAD + 0.0030965 Fe2+ + 0.0030965 Fe3+ + 0.21909 L-glutamine + 0.21909 L-glutamate(1-) + 0.50987 Glycine + 0.0030965 Reduced glutathione + 0.13541 GTP + 35.5403 H2O + 0.079264 L-histidine + 0.2418 L-isoleucine + 0.0030965 potassium + 0.37539 L-leucine + 0.28544 L-lysinium(1+) + 0.1278 L-methionine + 0.0030965 magnesium + 0.0030965 Mn2+ + 0.0030965 Menaquinone 8 + 0.0030965 NAD+ + 0.0030965 NADP+ + 0.010648 phosphatidylethanolamine (dioctadecanoyl, n-C18:0) + 0.010648 Phosphatidylethanolamine (14-methyl-hexadecanoyl, anteiso-C17) + 0.010648 Phosphatidylethanolamine (15-methyl-hexadecanoyl, iso-C17) + 0.010648 Phosphatidylglycerol (dioctadecanoyl, n-C18:0) + 0.010648 Phosphatidylglycerol (14-methyl-hexadecanoyl, anteiso-C17) + 0.010648 Phosphatidylglycerol (15-methyl-hexadecanoyl, iso-C17) + 0.15452 L-phenylalanine + 0.0030965 Protoheme + 0.18435 L-proline + Protein biosynthesis + 0.0030965 Putrescine + 0.0030965 Pyridoxal 5-phosphate + 0.0030965 Ubiquinone-8 + 0.0030965 Riboflavin + RNA transcription + 0.17946 L-serine + 0.0030965 Siroheme + 0.0030965 sulfate + 0.0030965 Spermidine + 0.0030965 5,6,7,8-Tetrahydrofolate + 0.0030965 Thiamine diphosphate + 0.21107 L-threonine + 0.047202 L-tryptophan + 0.12068 L-tyrosine + 0.025011 Undecaprenyl diphosphate + 0.090832 UTP + 0.35223 L-valine + 0.0030965 Zinc → 0.025011 Peptidoglycan polymer (n-1 subunits) + 40 ADP + 0.0030965 apoprotein + Produced biomass + 0.0030965 Cobinamide + 0.0030965 5,6-Dimethylbenzimidazole + 40 H+ + 39.9969 phosphate + 0.48461 Diphosphate | cytosol | - | - | -